Terpenoid backbone biosynthesis in Staphylococcus aureus M0510
Subsystem of AGORA2 Staphylococcus aureus M0510, a genome-scale metabolic model of Staphylococcus aureus M0510, version 2.01. It holds 8 reactions and 5 genes.

1. 1-deoxy-D-xylulose 5-phosphate synthase (DXPS), EC 4.1.3.37
   Glyceraldehyde 3-phosphate + H+ + Pyruvate → CO2 + 1-deoxy-D-xylulose 5-phosphate  (cytosol)
   MetaNetX MNXR55306

2. geranylgeranyltranstransferase (GGTT), EC 2.5.1.81
   2-trans,6-trans,10-trans-geranylgeranyl diphosphate(3-) + Isopentenyl diphosphate → all-trans-Pentaprenyl diphosphate + Diphosphate  (cytosol)
   Genes: UIE_RS09055 or UIE_RS09065
   MetaNetX MNXR71442

3. trans-pentaprenyltranstransferase (PPTT), EC 2.5.1.90
   Isopentenyl diphosphate + all-trans-Pentaprenyl diphosphate → all-trans-Hexaprenyl diphosphate + Diphosphate  (cytosol)
   Genes: UIE_RS09055 or UIE_RS09065
   MetaNetX MNXR74519

4. trans-hexaprenyltranstransferase (HEXTT), EC 2.5.1.30
   all-trans-Hexaprenyl diphosphate + Isopentenyl diphosphate → all-trans-Heptaprenyl diphosphate + Diphosphate  (cytosol)
   Genes: UIE_RS09065 and UIE_RS09055
   MetaNetX MNXR69238

5. all-trans-Heptaprenyltransferase (HETT), EC 2.5.1.90
   all-trans-Heptaprenyl diphosphate + Isopentenyl diphosphate → all-trans-Octaprenyl diphosphate + Diphosphate  (cytosol)
   MetaNetX MNXR74518

6. 2-C-methyl-D-erythritol 4-phosphate cytidylyltransferase (MEPCT), EC 2.7.7.60
   2-C-methyl-D-erythritol 4-phosphate + CTP + H+ → 4-(cytidine 5-diphospho)-2-C-methyl-D-erythritol + Diphosphate  (cytosol)
   Genes: UIE_RS16720 or UIE_RS16740
   MetaNetX MNXR69431

7. 4-(cytidine 5-diphospho)-2-C-methyl-D-erythritol kinase (CDPMEK), EC 2.7.1.148
   4-(cytidine 5-diphospho)-2-C-methyl-D-erythritol + ATP → 2-phospho-4-(cytidine 5-diphospho)-2-C-methyl-D-erythritol + ADP + H+  (cytosol)
   Genes: UIE_RS17795
   MetaNetX MNXR1102

8. prenyl transferase (PREN), EC 2.5.1.30
   Farnesyl diphosphate + 4 Isopentenyl diphosphate → all-trans-Heptaprenyl diphosphate + 4 Diphosphate  (cytosol)

Genes: UIE_RS17795, UIE_RS09055, UIE_RS09065, UIE_RS16720, UIE_RS16740